Cardiolipin Biosynthesis CL(16:0/22:5(7Z,10Z,13Z,16Z,19Z)/20:5(5Z,8Z,11Z,14Z,17Z)/18:0) (SMP0208095)

Organism: Homo sapiens
Category: Metabolite Pathway / Metabolic

Summary
Cardiolipin (CL) is an important component of the inner mitochondrial membrane where it constitutes about 20% of the total lipid composition. It is essential for the optimal function of numerous enzymes that are involved in mitochondrial energy metabolism (Wikipedia). Cardiolipin biosynthesis occurs mainly in the mitochondria, but there also exists an alternative synthesis route for CDP-diacylglycerol that takes place in the endoplasmic reticulum. This second route may supplement this pathway. All membrane-localized enzymes are coloured dark green in the image. First, dihydroxyacetone phosphate (or glycerone phosphate) from glycolysis is used by the cytosolic enzyme glycerol-3-phosphate dehydrogenase [NAD(+)] to synthesize sn-glycerol 3-phosphate. Second, the mitochondrial outer membrane enzyme glycerol-3-phosphate acyltransferase esterifies an acyl-group to the sn-1 position of sn-glycerol 3-phosphate to form 1-acyl-sn-glycerol 3-phosphate (lysophosphatidic acid or LPA). Third, the enzyme 1-acyl-sn-glycerol-3-phosphate acyltransferase converts LPA into phosphatidic acid (PA or 1,2-diacyl-sn-glycerol 3-phosphate) by esterifying an acyl-group to the sn-2 position of the glycerol backbone. PA is then transferred to the inner mitochondrial membrane to continue cardiolipin synthesis. Fourth, magnesium-dependent phosphatidate cytidylyltransferase catalyzes the conversion of PA into CDP-diacylglycerol. Fifth, CDP-diacylglycerol--glycerol-3-phosphate 3-phosphatidyltransferase synthesizes phosphatidylglycerophosphate (PGP). Sixth, phosphatidylglycerophosphatase and protein-tyrosine phosphatase dephosphorylates PGP to form phosphatidylglycerol (PG). Last, cardiolipin synthase catalyzes the synthesis of cardiolipin by transferring a phosphatidyl group from a second CDP-diacylglycerol to PG. It requires a divalent metal cation cofactor.

Proteins
Glycerol-3-phosphate dehydrogenase [NAD(+)], cytoplasmic (GPD1, P21695); 1-Acyl-sn-glycerol-3-phosphate acyltransferase epsilon (AGPAT5, Q9NUQ2); Phosphatidate cytidylyltransferase 2 (CDS2, O95674); CDP-diacylglycerol--glycerol-3-phosphate 3-phosphatidyltransferase, mitochondrial (PGS1, Q32NB8); Phosphatidylglycerophosphatase and protein-tyrosine phosphatase 1 (PTPMT1, Q8WUK0); Cardiolipin synthase (CRLS1, Q9UJA2); Glycerol-3-phosphate acyltransferase

Genes in the diagram
GPAM

Metabolites
CDP-DG(16:0/22:5(7Z,10Z,13Z,16Z,19Z)); Clupanodonoyl-CoA; Coenzyme A; Cytidine monophosphate; Cytidine triphosphate; Dihydroxyacetone phosphate; Glycerol 3-phosphate; Hydrogen Ion; LysoPA(16:0/0:0); NAD; NADH; PA(16:0/22:5(7Z,10Z,13Z,16Z,19Z)); PG(16:0/16:0); PGP(16:0/22:5(7Z,10Z,13Z,16Z,19Z)); Phosphate; Pyrophosphate; Water

Reactions among these elements
1. Dihydroxyacetone phosphate + NADH => Glycerol 3-phosphate + NAD; enzyme: Glycerol-3-phosphate dehydrogenase [NAD(+)], cytoplasmic (GPD1)
2. LysoPA(16:0/0:0) + Clupanodonoyl-CoA => PA(16:0/22:5(7Z,10Z,13Z,16Z,19Z)) + Coenzyme A; enzyme: 1-Acyl-sn-glycerol-3-phosphate acyltransferase epsilon (AGPAT5)
3. Cytidine triphosphate + PA(16:0/22:5(7Z,10Z,13Z,16Z,19Z)) => Pyrophosphate + CDP-DG(16:0/22:5(7Z,10Z,13Z,16Z,19Z)); enzyme: Phosphatidate cytidylyltransferase 2 (CDS2)
4. CDP-DG(16:0/22:5(7Z,10Z,13Z,16Z,19Z)) + Glycerol 3-phosphate => PGP(16:0/22:5(7Z,10Z,13Z,16Z,19Z)) + Cytidine monophosphate; enzyme: CDP-diacylglycerol--glycerol-3-phosphate 3-phosphatidyltransferase, mitochondrial (PGS1)

References
PMID 16678169, PMID 21173190, PMID 22409430, PMID 18238778, PMID 16460752, PMID 24549054, PMID 7772607, PMID 14702039, PMID 17974005